One subsystem of AGORA2 Salmonella enterica subsp enterica serovar Agona str 13 E 05, a genome-scale metabolic model of Salmonella enterica subsp enterica serovar Agona str 13 E 05, version 2.01: 16 reactions and 21 genes.

reaction | equation | compartment | EC | gene rule | PMID
ATP:2-deoxy-5-hydroxymethylcytidine-5-diphosphate phosphotransferase | 2-Deoxy-5-hydroxymethylcytidine-5-diphosphate + ATP <-> 2-Deoxy-5-hydroxymethylcytidine-5-triphosphate + ADP | cytosol | - | WP_000963846.1 | -
Cytosine Deaminase | cytosine + Water + proton -> Ammonium + uracil | cytosol | 3.5.4.1 | SA13_RS15020 or WP_001180680.1 | -
Pyrimidine-Nucleoside Phosphorylase (Uracil) | hydrogenphosphate + Uridine <-> alpha-D-Ribose 1-phosphate + uracil | cytosol | 2.4.2.2, 2.4.2.3 | WP_000045169.1 or SA13_RS26115 or WP_001182428.1 | -
dCTP aminohydrolase (dUMP-forming) | dCTP + 2 Water -> dUMP + Ammonium + Diphosphate | cytosol | - | WP_000553527.1 or SA13_RS23620 | -
5-Nucleotidase (dUMP) | dUMP + Water -> Deoxyuridine + hydrogenphosphate | cytosol | 3.1.3.5, 3.1.3.89 | (SA13_RS25755 or SA13_RS09460 or SA13_RS17955) or SA13_RS10770 | -
Dihydropyrimidinase (5, 6-Dihydrouracil) | 5,6-dihydrouracil + Water -> N-carbamoyl-beta-alaninate + proton | cytosol | 3.5.2.2 | SA13_RS15965 | -
Dihydropyrimidinase (Dihydrothymine) | 5,6-dihydrothymine + Water -> 3-Ureidoisobutyrate + proton | cytosol | 3.5.2.2 | SA13_RS15965 | -
DUTP Diphosphatase | dUTP + Water -> dUMP + proton + Diphosphate | cytosol | 3.6.1.-, 3.6.1.23, 3.6.1.9 | (SA13_RS13825 or WP_000976078.1) or (SA13_RS15615 or WP_001281933.1 or WP_001747665.1) | -
5-Methylcytosine aminohydrolase | 5-Methylcytosine + Water + proton -> Ammonium + Thymine | cytosol | 3.5.4.1 | WP_001180680.1 or SA13_RS15020 | -
Thymidine Phosphorylase | hydrogenphosphate + Thymidine <-> 2-Deoxy-D-ribose 1-phosphate + Thymine | cytosol | 2.4.2.2, 2.4.2.4 | WP_000477840.1 or SA13_RS18270 | -
5-Nucleotidase (UMP) | Water + UMP -> hydrogenphosphate + Uridine | cytosol | 3.1.3.5 | SA13_RS17955 or SA13_RS25755 or SA13_RS09460 | -
5-Nucleotidase (dCMP) | dCMP + Water -> Deoxycytidine + hydrogenphosphate | cytosol | 3.1.3.5, 3.1.3.89 | SA13_RS25755 or SA13_RS09460 or SA13_RS17955 | -
Deoxycytidine Deaminase | Deoxycytidine + Water + proton -> Deoxyuridine + Ammonium | cytosol | 3.5.4.5 | (SA13_RS23620 or WP_000553527.1) or SA13_RS09695 | -
5-Nucleotidase (CMP) | CMP + Water -> Cytidine + hydrogenphosphate | cytosol | 3.1.3.5, 3.1.3.91 | SA13_RS25755 or SA13_RS09460 or SA13_RS17955 | -
Cytidine Deaminase | Cytidine + Water + proton -> Ammonium + Uridine | cytosol | 3.5.4.5 | (SA13_RS23620 or WP_000553527.1) or SA13_RS09695 | -
5-Nucleotidase (dTMP) | dTMP + Water -> hydrogenphosphate + Thymidine | cytosol | 3.1.3.35, 3.1.3.5, 3.1.3.89 | SA13_RS09460 or SA13_RS25755 or SA13_RS17955 | -

Subsystem: Pyrimidine catabolism